Generated by homology with MetaCyc database (JunGeng/Microbiota-D3): purine nucleobases degradation II (anaerobic)
Organism: Acidaminococcus fermentans DSM 20731
7 reactions and 8 genes.

- L-serine + H4PteGlun ⇌ glycine + (-)CH2H4folate + H2O in the system. serine hydroxymethyltransferase;5,10-methylenetetrahydrofolate:glycine hydroxymethyltransferase (EC 2.1.2.1), encoded by glyA [WP_012937819.1].
- (-)CH2H4folate + NADP+ ⇌ 5-10-METHENYL-THF-GLU-N + NADPH in the system. NADP-dependent methylene tetrahydrofolate dehydrogenase;NADP+-dependent methylenetetrahydrofolate dehydrogenase;NADP-dependent methylenetetrahydrofolate dehydrogenase;5,10-methylenetetrahydrofolate:NADP+ oxidoreductase (EC 1.5.1.5), encoded by ACFER_RS00645 [WP_012937520.1].
- 5-10-METHENYL-THF-GLU-N + H2O ⇌ FORMYL-THF-GLU-N + H+ in the system. methenyl tetrahydrofolate cyclohydrolase;methenyltetrahydrofolate cyclohydrolase;5,10-methenyltetrahydrofolate 5-hydrolase (decyclizing);5,10-methenyl-tetrahydropteroyl-[gamma-Glu] 5-hydrolase (decyclizing) (EC 3.5.4.9), encoded by ACFER_RS00645 [WP_012937520.1] or ACFER_RS01245 [WP_012937635.1].
- 2-iminopropanoate + H2O → ammonium + pyruvate in the system. 2-iminopropanoate deaminase (EC 3.5.99.10), encoded by ACFER_RS01130 [WP_012937612.1] or ACFER_RS10180 [WP_041666742.1].
- CoA + 2 Oxidized-ferredoxins + pyruvate ⇌ acetyl-CoA + CO2 + H+ + 2 Reduced-ferredoxins in the system. pyruvate synthase;pyruvate:ferredoxin oxidoreductase;pyruvate ferredoxin oxidoreductase;pyruvate-ferredoxin oxidoreductase (EC 1.2.7.1), encoded by nifJ [WP_012937882.1].
- acetyl-CoA + phosphate ⇌ acetyl phosphate + CoA in the system. phosphate acetyltransferase;phosphotransacetylase (EC 2.3.1.8), encoded by pta [WP_012938815.1].
- acetate + ATP ⇌ acetyl phosphate + ADP in the system. acetate kinase (EC 2.7.2.1), encoded by ACFER_RS07120 [WP_012938745.1].